P3_D2 (Mvgnu/glyclact): Alternate Carbon, Levulinate Metabolism
Organism: an organism or community that the file does not name
7 reactions and 1 gene.
The model file names no subsystems; reactions are grouped by the subsystem or pathway that their identifiers have in BiGG, VMH, KEGG or MetaCyc, so a group may be only a fragment of its pathway.

- 4 Oxopentanoate + ATP + Coenzyme A => 4 Oxopentanoyl CoA + AMP + Diphosphate in the cytosol. Levulinate CoA ligase, no gene assigned.
- 4 Oxopentanoyl CoA + H+ + Nicotinamide adenine dinucleotide - reduced => 4 Hydroxypentanoyl CoA + Nicotinamide adenine dinucleotide in the cytosol. 4 Oxopentanoyl CoA 4 dehydrogenase (NAD), encoded by HCFLCFEL_00437.
- 4 Hydroxypentanoyl CoA + ATP => 4 Phosphooxypentanoyl CoA + ADP + H+ in the cytosol. 4 Hydroxypentanoyl CoA kinase, no gene assigned.
- 4 Phosphooxypentanoyl CoA => 3 Pentenoyl CoA + Phosphate in the cytosol. 4 (Phosphooxy pentanoyl CoA mutase, no gene assigned.
- 3 Pentenoyl CoA <=> 2 Pentenoyl CoA in the cytosol. 4 (Phosphooxy pentanoyl CoA mutase, no gene assigned.
- 2 Pentenoyl CoA + H2O => 3-Hydroxypentoyl-CoA in the cytosol. 4 (Phosphooxy pentanoyl CoA mutase, no gene assigned.
- 4 Oxopentanoyl CoA + H+ + Nicotinamide adenine dinucleotide phosphate - reduced => 4 Hydroxypentanoyl CoA + Nicotinamide adenine dinucleotide phosphate in the cytosol. 4 Oxopentanoyl CoA 4 dehydrogenase (NADP), encoded by HCFLCFEL_00437.